One subsystem of lane821s003035_bin.1.p (franciscozorrilla/soil_auxo), a genome-scale metabolic model of an organism or community that the file does not name: 41 reactions and 29 genes.
The model file names no subsystems; reactions are grouped by the subsystem or pathway that their identifiers have in BiGG, VMH, KEGG or MetaCyc, so a group may be only a fragment of its pathway.

1. D-alanine-D-alanine ligase (reversible), EC 6.3.2.4
   2 D-Alanine + ATP <=> ADP + D-Alanyl-D-alanine + H+ + Phosphate  (cytosol)
   Genes: NODE_3_length_846131_cov_785_661215_375 or NODE_5_length_303831_cov_1183_201479_190
   Rhea 11224, 11225; KEGG R01150; MetaNetX MNXR95678

2. UDP-N-acetylmuramoyl-L-alanyl-D-glutamyl-meso-2,6-diaminopimeloyl-D-alanyl-D-alanine synthetase, EC 6.3.2.10
   D-Alanyl-D-alanine + ATP + UDP-N-acetylmuramoyl-L-alanyl-D-gamma-glutamyl-meso-2,6-diaminopimelate => ADP + H+ + Phosphate + UDP-N-acetylmuramoyl-L-alanyl-D-glutamyl-meso-2,6-diaminopimeloyl-D-alanyl-D-alanine  (cytosol)
   Genes: NODE_5_length_303831_cov_1183_201479_189
   MetaNetX MNXR105094

3. Phospho-N-acetylmuramoyl-pentapeptide-transferase (meso-2,6-diaminopimelate), EC 2.7.8.13
   Undecaprenyl phosphate + UDP-N-acetylmuramoyl-L-alanyl-D-glutamyl-meso-2,6-diaminopimeloyl-D-alanyl-D-alanine => Undecaprenyl-diphospho-N-acetylmuramoyl-L-alanyl-D-glutamyl-meso-2,6-diaminopimeloyl-D-alanyl-D-alanine + UMP  (cytosol)
   Genes: NODE_1_length_1547047_cov_986_860280_966
   MetaNetX MNXR102373

4. UDP-N-acetylglucosamine-N-acetylmuramyl-(pentapeptide)pyrophosphoryl-undecaprenol N-acetylglucosamine transferase, EC 2.4.1.227
   UDP-N-acetyl-D-glucosamine + Undecaprenyl-diphospho-N-acetylmuramoyl-L-alanyl-D-glutamyl-meso-2,6-diaminopimeloyl-D-alanyl-D-alanine => H+ + Undecaprenyl-diphospho-N-acetylmuramoyl-(N-acetylglucosamine)-L-ala-D-glu-meso-2,6-diaminopimeloyl-D-ala-D-ala + UDP  (cytosol)
   Genes: NODE_1_length_1547047_cov_986_860280_613 or NODE_1_length_1547047_cov_986_860280_969
   Rhea 31227, 31228; KEGG R05032, R06174; MetaNetX MNXR139325

5. Fatty-acid-CoA ligase (decanoate transport via vectoral Co-A coupling)
   ATP [cytosol] + CoA [cytosol] + Decanoate (n-C10:0) [periplasm] + H+ [periplasm] => AMP [cytosol] + Decanoyl-CoA (n-C10:0CoA) [cytosol] + H+ [cytosol] + Diphosphate [cytosol]
   Genes: NODE_1_length_1547047_cov_986_860280_1324 or NODE_2_length_1068997_cov_945_179723_140 or NODE_6_length_257854_cov_816_621630_183
   MetaNetX MNXR99142

6. Fatty-acid-CoA ligase (dodecanoate transport via vectoral Co-A coupling)
   ATP [cytosol] + CoA [cytosol] + Dodecanoate (n-C12:0) [periplasm] + H+ [periplasm] => AMP [cytosol] + Dodecanoyl-CoA (n-C12:0CoA) [cytosol] + H+ [cytosol] + Diphosphate [cytosol]
   Genes: NODE_1_length_1547047_cov_986_860280_1324 or NODE_2_length_1068997_cov_945_179723_140 or NODE_6_length_257854_cov_816_621630_183
   MetaNetX MNXR99144

7. Fatty-acid-CoA thioesterase (dodecanoate), EC 3.1.2.2
   Dodecanoyl-CoA (n-C12:0CoA) + H2O => CoA + Dodecanoate (n-C12:0) + H+  (cytosol)
   MetaNetX MNXR99128

8. Acyl-[acyl-carrier-protein] synthetase  (n-C12:0), EC 6.2.1.
   Acyl carrier protein + ATP + Dodecanoate (n-C12:0) => AMP + Dodecanoyl-ACP (n-C12:0ACP) + Diphosphate  (cytosol)
   Genes: NODE_1_length_1547047_cov_986_860280_1029 or NODE_4_length_442511_cov_1292_584951_406
   MetaNetX MNXR95146

9. Fatty-acid-CoA ligase (tetradecanoate transport via vectoral Co-A coupling)
   ATP [cytosol] + CoA [cytosol] + H+ [periplasm] + Tetradecanoate (n-C14:0) [periplasm] => AMP [cytosol] + H+ [cytosol] + Diphosphate [cytosol] + Tetradecanoyl-CoA (n-C14:0CoA) [cytosol]
   Genes: NODE_1_length_1547047_cov_986_860280_1324 or NODE_2_length_1068997_cov_945_179723_140 or NODE_6_length_257854_cov_816_621630_183
   MetaNetX MNXR99147

10. Fatty-acid-CoA thioesterase (tetradecanoate), EC 3.1.2.2
   H2O + Tetradecanoyl-CoA (n-C14:0CoA) => CoA + H+ + Tetradecanoate (n-C14:0)  (cytosol)
   Genes: NODE_6_length_257854_cov_816_621630_125
   MetaNetX MNXR99129

11. Fatty-acid-CoA ligase (tetradecenoate transport via vectoral Co-A coupling)
   ATP [cytosol] + CoA [cytosol] + H+ [periplasm] + Tetradecenoate (n-C14:1) [periplasm] => AMP [cytosol] + H+ [cytosol] + Diphosphate [cytosol] + Tetradecenoyl-CoA (n-C14:1CoA) [cytosol]
   Genes: NODE_1_length_1547047_cov_986_860280_1324 or NODE_2_length_1068997_cov_945_179723_140 or NODE_6_length_257854_cov_816_621630_183
   MetaNetX MNXR99149

12. Fatty-acid-CoA thioesterase (tetradecenoate)
   H2O + Tetradecenoyl-CoA (n-C14:1CoA) => CoA + H+ + Tetradecenoate (n-C14:1)  (cytosol)
   MetaNetX MNXR99130

13. Acyl-[acyl-carrier-protein] synthetase  (n-C14:1), EC 6.2.1.20
   Acyl carrier protein + ATP + Tetradecenoate (n-C14:1) => AMP + Diphosphate + Cis-tetradec-7-enoyl-[acyl-carrier protein] (n-C14:1)  (cytosol)
   Genes: NODE_1_length_1547047_cov_986_860280_1029 or NODE_4_length_442511_cov_1292_584951_406
   MetaNetX MNXR95141

14. Fatty-acid-CoA ligase (hexadecanoate transport via vectoral Co-A coupling)
   ATP [cytosol] + CoA [cytosol] + H+ [periplasm] + Hexadecanoate (n-C16:0) [periplasm] => AMP [cytosol] + H+ [cytosol] + Palmitoyl-CoA (n-C16:0CoA) [cytosol] + Diphosphate [cytosol]
   Genes: NODE_1_length_1547047_cov_986_860280_1324 or NODE_2_length_1068997_cov_945_179723_140 or NODE_6_length_257854_cov_816_621630_183
   Rhea 51716, 51717; MetaNetX MNXR99155

15. Fatty-acid-CoA thioesterase (hexadecanoate), EC 3.1.2.2, 3.1.2.22
   H2O + Palmitoyl-CoA (n-C16:0CoA) => CoA + H+ + Hexadecanoate (n-C16:0)  (cytosol)
   Genes: NODE_6_length_257854_cov_816_621630_125
   Rhea 16645, 16646; KEGG R01274; MetaNetX MNXR99131

16. Fatty-acid-CoA ligase (hexadecenoate transport via vectoral Co-A coupling)
   ATP [cytosol] + CoA [cytosol] + H+ [periplasm] + Hexadecenoate (n-C16:1) [periplasm] => AMP [cytosol] + H+ [cytosol] + Hexadecenoyl-CoA (n-C16:1CoA) [cytosol] + Diphosphate [cytosol]
   Genes: NODE_1_length_1547047_cov_986_860280_1324 or NODE_2_length_1068997_cov_945_179723_140 or NODE_6_length_257854_cov_816_621630_183
   MetaNetX MNXR99158

17. Fatty-acid-CoA thioesterase (hexadecenoate)
   H2O + Hexadecenoyl-CoA (n-C16:1CoA) => CoA + H+ + Hexadecenoate (n-C16:1)  (cytosol)
   Genes: NODE_6_length_257854_cov_816_621630_125
   MetaNetX MNXR99132

18. Acyl-[acyl-carrier-protein] synthetase  (n-C16:1)
   Acyl carrier protein + ATP + Hexadecenoate (n-C16:1) => AMP + Cis-hexadec-9-enoyl-[acyl-carrier protein] (n-C16:1) + Diphosphate  (cytosol)
   Genes: NODE_1_length_1547047_cov_986_860280_1029 or NODE_4_length_442511_cov_1292_584951_406
   MetaNetX MNXR95143

19. Fatty-acid-CoA ligase (octadecanoate transport via vectoral Co-A coupling)
   ATP [cytosol] + CoA [cytosol] + H+ [periplasm] + Octadecanoate (n-C18:0) [periplasm] => AMP [cytosol] + H+ [cytosol] + Diphosphate [cytosol] + Stearoyl-CoA (n-C18:0CoA) [cytosol]
   Genes: NODE_1_length_1547047_cov_986_860280_1324 or NODE_2_length_1068997_cov_945_179723_140 or NODE_6_length_257854_cov_816_621630_183
   Rhea 51720, 51721; MetaNetX MNXR99167

20. Fatty-acid-CoA thioesterase (octadecanoate), EC 3.1.2.2
   H2O + Stearoyl-CoA (n-C18:0CoA) => CoA + H+ + Octadecanoate (n-C18:0)  (cytosol)
   Rhea 30139, 30140; KEGG R08174; MetaNetX MNXR99133

21. Fatty-acid-CoA ligase (octadecenoate transport via vectoral Co-A coupling)
   ATP [cytosol] + CoA [cytosol] + H+ [periplasm] + Octadecenoate (n-C18:1) [periplasm] => AMP [cytosol] + H+ [cytosol] + Octadecenoyl-CoA (n-C18:1CoA) [cytosol] + Diphosphate [cytosol]
   Genes: NODE_1_length_1547047_cov_986_860280_1324 or NODE_2_length_1068997_cov_945_179723_140 or NODE_6_length_257854_cov_816_621630_183
   MetaNetX MNXR99173

22. Fatty-acid-CoA thioesterase (octadecenoate)
   H2O + Octadecenoyl-CoA (n-C18:1CoA) => CoA + H+ + Octadecenoate (n-C18:1)  (cytosol)
   MetaNetX MNXR99134

23. Fatty-acid-CoA ligase (hexanoate transport via vectoral Co-A coupling)
   ATP [cytosol] + CoA [cytosol] + H+ [periplasm] + Hexanoate (n-C6:0) [periplasm] => AMP [cytosol] + H+ [cytosol] + Hexanoyl-CoA (n-C6:0CoA) [cytosol] + Diphosphate [cytosol]
   Genes: NODE_1_length_1547047_cov_986_860280_1324 or NODE_2_length_1068997_cov_945_179723_140 or NODE_6_length_257854_cov_816_621630_183
   MetaNetX MNXR99204

24. Fatty-acid-CoA ligase (octanoate transport via vectoral Co-A coupling)
   ATP [cytosol] + CoA [cytosol] + H+ [periplasm] + Octanoate (n-C8:0) [periplasm] => AMP [cytosol] + H+ [cytosol] + Octanoyl-CoA (n-C8:0CoA) [cytosol] + Diphosphate [cytosol]
   Genes: NODE_1_length_1547047_cov_986_860280_1324 or NODE_2_length_1068997_cov_945_179723_140 or NODE_6_length_257854_cov_816_621630_183
   Rhea 51824, 51825; MetaNetX MNXR99206

25. Glucosamine-1-phosphate N-acetyltransferase, EC 2.3.1.157, 2.3.1.4
   Acetyl-CoA + D-Glucosamine 1-phosphate => N-Acetyl-D-glucosamine 1-phosphate + CoA + H+  (cytosol)
   Genes: NODE_14_length_48503_cov_1393_129848_29
   MetaNetX MNXR99841

26. UDP-N-acetylglucosamine diphosphorylase, EC 2.7.7.23
   N-Acetyl-D-glucosamine 1-phosphate + H+ + UTP => Diphosphate + UDP-N-acetyl-D-glucosamine  (cytosol)
   Genes: NODE_14_length_48503_cov_1393_129848_29
   MetaNetX MNXR105033

27. UDP-N-acetylglucosamine 1-carboxyvinyltransferase, EC 2.5.1.7
   Phosphoenolpyruvate + UDP-N-acetyl-D-glucosamine => Phosphate + UDP-N-acetyl-3-O-(1-carboxyvinyl)-D-glucosamine  (cytosol)
   Genes: NODE_4_length_442511_cov_1292_584951_26 or NODE_4_length_442511_cov_1292_584951_72
   Rhea 18681, 18682; KEGG R00660; MetaNetX MNXR105032

28. UDP-N-acetylenolpyruvoylglucosamine reductase, EC 1.3.1.98
   H+ + NADPH + UDP-N-acetyl-3-O-(1-carboxyvinyl)-D-glucosamine => NADP+ + UDP-N-acetylmuramate  (cytosol)
   Genes: NODE_1_length_1547047_cov_986_860280_970
   Rhea 12248, 12249; KEGG R03192; MetaNetX MNXR141027

29. UDP-N-acetylmuramoyl-L-alanine synthetase, EC 6.3.2.8
   L-Alanine + ATP + UDP-N-acetylmuramate => ADP + H+ + Phosphate + UDP-N-acetylmuramoyl-L-alanine  (cytosol)
   Genes: NODE_1_length_1547047_cov_986_860280_200
   Rhea 23372, 23373; KEGG R03193; MetaNetX MNXR141024

30. UDP-N-acetylmuramoyl-L-alanyl-D-glutamate synthetase, EC 6.3.2.9
   ATP + D-Glutamate + UDP-N-acetylmuramoyl-L-alanine => ADP + H+ + Phosphate + UDP-N-acetylmuramoyl-L-alanyl-D-glutamate  (cytosol)
   Genes: NODE_1_length_1547047_cov_986_860280_967
   Rhea 16429, 16430; KEGG R02783; MetaNetX MNXR105038

31. UDP-N-acetylmuramoyl-L-alanyl-D-glutamyl-meso-2,6-diaminopimelate synthetase, EC 6.3.2.13
   Meso-2,6-Diaminoheptanedioate + ATP + UDP-N-acetylmuramoyl-L-alanyl-D-glutamate => ADP + H+ + Phosphate + UDP-N-acetylmuramoyl-L-alanyl-D-gamma-glutamyl-meso-2,6-diaminopimelate  (cytosol)
   Genes: NODE_1_length_1547047_cov_986_860280_965
   MetaNetX MNXR105013

32. UTP-glucose-1-phosphate uridylyltransferase (irreversible), EC 2.7.7.64, 2.7.7.9
   D-Glucose 1-phosphate + H+ + UTP => Diphosphate + UDPglucose  (cytosol)
   Genes: NODE_4_length_442511_cov_1292_584951_91
   Rhea 19889, 19890; KEGG R00289; MetaNetX MNXR143121

33. GDP-mannose phyrophosphatase, EC 3.6.1.-, 3.6.1.21
   GDP-D-mannose + H2O => GMP + 2 H+ + D-Mannose 1-phosphate  (cytosol)
   Rhea 27978, 27979; KEGG R00881; MetaNetX MNXR100092

34. Glutamine-fructose-6-phosphate transaminase, EC 2.6.1.16
   D-Fructose 6-phosphate + L-Glutamine => D-Glucosamine 6-phosphate + L-Glutamate  (cytosol)
   Genes: NODE_5_length_303831_cov_1183_201479_264
   MetaNetX MNXR100107

35. Phosphoglucosamine mutase, EC 5.4.2.10
   D-Glucosamine 1-phosphate <=> D-Glucosamine 6-phosphate  (cytosol)
   Genes: NODE_5_length_303831_cov_1183_201479_265
   Rhea 23424, 23425; KEGG R02060; MetaNetX MNXR102526

36. Glutamate racemase, EC 5.1.1.3
   D-Glutamate <=> L-Glutamate  (cytosol)
   Genes: NODE_1_length_1547047_cov_986_860280_396
   Rhea 12813, 12814; KEGG R00260; MetaNetX MNXR100288

37. Myo-inositol 1-phosphatase, EC 3.1.3.25
   H2O + 1D-myo-Inositol 1-phosphate => Myo-Inositol + Phosphate  (cytosol)
   Genes: NODE_1_length_1547047_cov_986_860280_922
   Rhea 27670, 27671; KEGG R01185; MetaNetX MNXR101570

38. Undecaprenyl-diphosphatase
   H2O + Undecaprenyl diphosphate => H+ + Phosphate + Undecaprenyl phosphate  (cytosol)
   Genes: NODE_1_length_1547047_cov_986_860280_130 or NODE_2_length_1068997_cov_945_179723_608 or NODE_3_length_846131_cov_785_661215_406 or NODE_3_length_846131_cov_785_661215_451 or NODE_5_length_303831_cov_1183_201479_38
   Rhea 17069, 17070; MetaNetX MNXR105042

39. Undecaprenyl-diphosphatase (periplasm)
   H2O + Undecaprenyl diphosphate => H+ + Phosphate + Undecaprenyl phosphate  (extracellular space)
   Genes: NODE_3_length_846131_cov_785_661215_451
   Rhea 17069, 17070; MetaNetX MNXR105042

40. Acyl-[acyl-carrier-protein] synthetase  (n-C8:0), EC 6.2.1.
   Acyl carrier protein + ATP + Octanoate (n-C8:0) => AMP + Octanoyl-ACP (n-C8:0ACP) + Diphosphate  (cytosol)
   Genes: NODE_1_length_1547047_cov_986_860280_1029 or NODE_4_length_442511_cov_1292_584951_406
   MetaNetX MNXR95148

41. Fatty-acyl-ACP hydrolase, EC 3.1.2.21
   H2O + Octanoyl-ACP (n-C8:0ACP) => Acyl carrier protein + H+ + Octanoate (n-C8:0)  (cytosol)
   MetaNetX MNXR99125

Subsystem: Cell Envelope Biosynthesis